One subsystem of Gvaginalis_draftGEM_v4 (V-Varga/Vaginomics__GEMs_MCMM), a genome-scale metabolic model of an organism or community that the file does not name: 4 reactions and 1 gene.

- H2O + Chloroacetic_acid <=> Glycolate + Hydrochloric_acid in the system. Chloroacetic acid halidohydrolase (EC 3.8.1.2, 3.8.1.3), encoded by HMPREF9231_0881. Included by getKEGGModelForOrganism (without HMMs)
- 2 Chloro 2 5 dihydro 5 oxofuran 2 acetate <=> Hydrochloric_acid + cis 4 Carboxymethylenebut 2 en 4 olide in the system. rxn06711, no gene assigned. Included by getKEGGModelForOrganism (without HMMs). Spontaneous reaction
- Hydrochloric_acid + 1 2 4 Trichlorobenzene <=> 1 3 4 6 Tetrachloro 1 4 cyclohexadiene in the system. rxn03779, no gene assigned. Included by getKEGGModelForOrganism (without HMMs). Spontaneous reaction
- 2 4 5 Trichloro 2 5 cyclohexadiene 1 ol <=> Hydrochloric_acid + 2 5 Dichlorophenol in the system. rxn03780, no gene assigned. Included by getKEGGModelForOrganism (without HMMs). Spontaneous reaction

Subsystem: Chlorocyclohexane and chlorobenzene degradation